Path2Models BMID000000141549: Benzoxazinoid biosynthesis
Organism: Aquifex aeolicus (strain VF5)
1 reaction and 4 genes.
The model assigns no subsystems; reactions are grouped by the KEGG pathway of their KEGG reaction, so a group may be only a fragment of its pathway. Arrows are two-way because the pipeline did not curate directions.

- indole + D-glyceraldehyde 3-phosphate <=> (1S,2R)-1-C-(indol-3-yl)glycerol 3-phosphate(2-) in the intracellular. (1S,2R)-1-C-(indol-3-yl)glycerol 3-phosphate D-glyceraldehyde-3-phosphate-lyase (EC 4.1.2.8, 4.2.1.20), encoded by aq_1548 or MetaCyc_GJBH_1109_MONOMER or MetaCyc_GJBH_507_MONOMER or MetaCyc_GJBH_1015_MONOMER.

Genes: aq_1548, MetaCyc_GJBH_1109_MONOMER, MetaCyc_GJBH_507_MONOMER, MetaCyc_GJBH_1015_MONOMER